MEint1091 (celawson87/reverseEcology): Pantothenate and CoA biosynthesis
Organism: an organism or community that the file does not name
10 reactions and 9 genes.
The model file names no subsystems; reactions are grouped by the subsystem or pathway that their identifiers have in BiGG, VMH, KEGG or MetaCyc, so a group may be only a fragment of its pathway.

reaction | equation | compartment | EC | gene rule | PMID
rxn00100_c: ATP:dephospho-CoA 3'-phosphotransferase | Dephospho-CoA + ATP → CoA + ADP | cytosol | 2.7.1.24 | MEint1091_CDS_2370 | -
rxn12510_c: ATP:pantothenate 4'-phosphotransferase | PAN + ATP ⇌ ADP + 4-phosphopantothenate | cytosol | 2.7.1.33 | MEint1091_CDS_2103 | -
rxn09177_c: phosphopantothenate-cysteine ligase | CTP + 4-phosphopantothenate + L-Cysteine → CMP + (R)-4'-Phosphopantothenoyl-L-cysteine + PPi | cytosol | 6.3.2.5 | MEint1091_CDS_3063 or MEint1091_CDS_2604 or MEint1091_CDS_3119 | -
rxn02341_c: N-[(R)-4'-Phosphopantothenoyl]-L-cysteine carboxy-lyase | H+ + (R)-4'-Phosphopantothenoyl-L-cysteine → Phosphopantetheine + CO2 | cytosol | 4.1.1.36 | (MEint1091_CDS_3063 or MEint1091_CDS_2604 or MEint1091_CDS_3119) and (MEint1091_CDS_3063 or MEint1091_CDS_2604 or MEint1091_CDS_3119) | -
rxn12512_c: 4 Phosphopantothenate L cysteine ligase | ATP + L-Cysteine + 4-phosphopantothenate → AMP + (R)-4'-Phosphopantothenoyl-L-cysteine + PPi | cytosol | 6.3.2.5, 6.3.2.51 | MEint1091_CDS_3063 or MEint1091_CDS_2604 or MEint1091_CDS_3119 | -
rxn06023_c: CoA:apo-[acyl-carrier-protein] pantetheinephosphotransferase | apo-ACP + CoA ⇌ ACP + Adenosine 3-5-bisphosphate | cytosol | 2.7.8.-, 2.7.8.7 | MEint1091_CDS_3428 | -
rxn02186_c: 2,3-Dihydroxy-3-methylbutanoate:NADP+ oxidoreductase (isomerizing) | NADPH + H+ + ALCTT ⇌ 2,3-Dihydroxy-isovalerate + NADP | cytosol | 1.1.1.86 | MEint1091_CDS_2317 | -
rxn00898_c: 2,3-Dihydroxy-3-methylbutanoate hydro-lyase | 2,3-Dihydroxy-isovalerate → 3-Methyl-2-oxobutanoate + H2O | cytosol | 4.2.1.9 | MEint1091_CDS_2352 | -
rxn00912_c: 5,10-Methylenetetrahydrofolate:3-methyl-2-oxobutanoate | H2O + 5-10-Methylenetetrahydrofolate + 3-Methyl-2-oxobutanoate ⇌ 2-Dehydropantoate + Tetrahydrofolate | cytosol | 2.1.2.11 | MEint1091_CDS_2243 | -
rxn01790_c: Pantoate NADP 2 oxidoreductase | NADP + Pantoate ⇌ H+ + 2-Dehydropantoate + NADPH | cytosol | 1.1.1.169 | MEint1091_CDS_2317 | -

Genes: MEint1091_CDS_2370, MEint1091_CDS_3063, MEint1091_CDS_2604, MEint1091_CDS_3119, MEint1091_CDS_2352, MEint1091_CDS_2103, MEint1091_CDS_3428, MEint1091_CDS_2317, MEint1091_CDS_2243